Glycolysis / Gluconeogenesis in Actinosynnema mirum DSM 43827
Subsystem of KBase model GCF_000023245.1, a genome-scale metabolic model of Actinosynnema mirum DSM 43827. It holds 18 reactions and 35 genes.
The model file names no subsystems; reactions are grouped by the subsystem or pathway that their identifiers have in BiGG, VMH, KEGG or MetaCyc, so a group may be only a fragment of its pathway.

1. Salicin 6-phosphate glucohydrolase, EC 3.2.1.86
   H2O + Salicin-6P => beta-D-Glucose 6-phosphate + Saligenin  (cytosol)
   Genes: AMIR_RS07305

2. beta-D-Glucose 6-phosphate ketol-isomerase, EC 5.3.1.9
   beta-D-Glucose 6-phosphate <=> D-fructose-6-phosphate  (cytosol)
   Genes: AMIR_RS25730

3. alpha-D-Glucose 6-phosphate ketol-isomerase, EC 5.1.3.15, 5.3.1.9
   D-glucose-6-phosphate <=> beta-D-Glucose 6-phosphate  (cytosol)
   Genes: AMIR_RS25730

4. D-Glyceraldehyde-3-phosphate:NAD+ oxidoreductase(phosphorylating), EC 1.2.1.12, 1.2.1.59
   NAD + Phosphate + Glyceraldehyde3-phosphate <=> NADH + H+ + 1,3-Bisphospho-D-glycerate  (cytosol)
   Genes: AMIR_RS25785

5. ATP:3-phospho-D-glycerate 1-phosphotransferase, EC 2.7.2.3
   ATP + 3-Phosphoglycerate <=> ADP + 1,3-Bisphospho-D-glycerate  (cytosol)
   Genes: AMIR_RS25780

6. 3-Phospho-D-glyceroyl phosphate phosphohydrolase, EC 3.6.1.7
   H2O + 1,3-Bisphospho-D-glycerate => Phosphate + H+ + 3-Phosphoglycerate  (cytosol)
   Genes: AMIR_RS29510

7. 2-Phospho-D-glycerate 2,3-phosphomutase, EC 5.4.2.1, 5.4.2.11, 5.4.2.12
   2-Phospho-D-glycerate <=> 3-Phosphoglycerate  (cytosol)
   Genes: AMIR_RS33455

8. GTP:oxaloacetate carboxy-lyase (adding GTP;phosphoenolpyruvate-forming), EC 4.1.1.32
   Oxaloacetate + GTP => CO2 + GDP + Phosphoenolpyruvate  (cytosol)
   Genes: AMIR_RS34655

9. ATP:pyruvate 2-O-phosphotransferase, EC 2.7.1.40
   ATP + Pyruvate <=> ADP + Phosphoenolpyruvate + H+  (cytosol)
   Genes: AMIR_RS28190

10. 2-phospho-D-glycerate hydro-lyase (phosphoenolpyruvate-forming), EC 4.2.1.11
   2-Phospho-D-glycerate <=> H2O + Phosphoenolpyruvate  (cytosol)
   Genes: AMIR_RS03380 and AMIR_RS13710

11. (S)-Lactate:NAD+ oxidoreductase, EC 1.1.1.27
   NAD + L-Lactate <=> NADH + Pyruvate + H+  (cytosol)
   Genes: AMIR_RS20100

12. pyruvate:thiamin diphosphate acetaldehydetransferase (decarboxylating), EC 1.2.4.1, 2.2.1.6, 4.1.1.1
   Pyruvate + TPP + H+ => CO2 + 2-Hydroxyethyl-ThPP  (cytosol)
   Genes: (AMIR_RS29845 and AMIR_RS29840) or AMIR_RS06685 or (AMIR_RS34595 and AMIR_RS34600)

13. 2-(alpha-Hydroxyethyl)thiamine diphosphate:lipoamide, EC 1.2.4.1
   Lipoamide + 2-Hydroxyethyl-ThPP <=> TPP + S-Acetyldihydrolipoamide  (cytosol)
   Genes: AMIR_RS06685 or (AMIR_RS34595 and AMIR_RS34600)

14. D-glyceraldehyde-3-phosphate aldose-ketose-isomerase, EC 5.3.1.1
   Glyceraldehyde3-phosphate <=> Glycerone-phosphate  (cytosol)
   Genes: AMIR_RS13235 and AMIR_RS25775

15. Arbutin 6-phosphate glucohydrolase, EC 3.2.1.86
   H2O + Arbutin-6P => Quinol + beta-D-Glucose 6-phosphate  (cytosol)
   Genes: AMIR_RS07305

16. Ethanol:NAD+ oxidoreductase, EC 1.1.1.1, 1.1.1.71
   NAD + Ethanol <=> NADH + H+ + Acetaldehyde  (cytosol)
   Genes: AMIR_RS05180 and AMIR_RS26260 and AMIR_RS16785 and AMIR_RS09550 and AMIR_RS15700 and AMIR_RS24885 and AMIR_RS24940 and AMIR_RS06140 and AMIR_RS19745

17. Acetaldehyde:NAD+ oxidoreductase, EC 1.2.1.3, 1.2.1.5
   H2O + NAD + Acetaldehyde => NADH + Acetate + 2 H+  (cytosol)
   Genes: AMIR_RS30310 and AMIR_RS13935 and AMIR_RS32360 and AMIR_RS05465 and AMIR_RS18025 and AMIR_RS23300

18. Acetate:CoA ligase (AMP-forming), EC 6.2.1.1
   ATP + CoA + Acetate <=> PPi + AMP + Acetyl-CoA + H+  (cytosol)
   Genes: AMIR_RS11410 and AMIR_RS01340

Genes: AMIR_RS06685, AMIR_RS34595, AMIR_RS34600, AMIR_RS28190, AMIR_RS07305, AMIR_RS25785, AMIR_RS30310, AMIR_RS13935, AMIR_RS32360, AMIR_RS05465, AMIR_RS18025, AMIR_RS23300, AMIR_RS34655, AMIR_RS25730, AMIR_RS20100, AMIR_RS13235, AMIR_RS25775, AMIR_RS25780, AMIR_RS33455, AMIR_RS29510, AMIR_RS05180, AMIR_RS26260, AMIR_RS16785, AMIR_RS09550, AMIR_RS15700, AMIR_RS24885, AMIR_RS24940, AMIR_RS06140, AMIR_RS19745, AMIR_RS29845, AMIR_RS29840, AMIR_RS03380, AMIR_RS13710, AMIR_RS11410, AMIR_RS01340